Phosphatidylcholine Biosynthesis PC(20:4(8Z,11Z,14Z,17Z)/22:4(7Z,10Z,13Z,16Z)) (SMP0087117, PW088136)

Organism: Rattus norvegicus
Category: Metabolite Pathway / Metabolic

Description
Phosphatidylcholines (PC) are a class of phospholipids that incorporate a phosphocholine headgroup into a diacylglycerol backbone. They are the most abundant phospholipid in eukaryotic cell membranes and has both structural and signalling roles. In eukaryotes, there exist two phosphatidylcholine biosynthesis pathways: the Kennedy pathway and the methylation pathway. The Kennedy pathway begins with the direct phosphorylation of free choline into phosphocholine followed by conversion into CDP-choline and subsequently phosphatidylcholine. It is the major synthesis route in animals. The methylation pathway involves the 3 successive methylations of phosphatidylethanolamine to form phosphatidylcholine. The first reaction of the Kennedy pathway involves the cytosol-localized enzyme choline/ethanolamine kinase catalyzing the conversion of choline into phosphocholine. Second, choline-phosphate cytidylyltransferase, localized to the endoplasmic reticulum membrane, catalyzes the conversion of phosphocholine to CDP-choline. Last, choline/ethanolaminephosphotransferase catalyzes phosphatidylcholine biosynthesis from CDP-choline. It requires either magnesium or manganese ions as cofactors. A parallel Kennedy pathway forms phosphatidylethanolamine from ethanolamine - the only difference being a different enzyme, ethanolamine-phosphate cytidylyltransferase, catalyzing the second step. Phosphatidylethanolamine is also synthesized from phosphatidylserine in the mitochondrial membrane by phosphatidylserine decarboxylase. Phosphatidylethanolamine funnels into the methylation pathway in which phosphatidylethanolamine N-methyltransferase (PEMT) then catalyzes three sequential N-methylation steps to convert phosphatidylethanolamine to phosphatidylcholine. PEMT uses S-adenosyl-L-methionine as a methyl donor.

Proteins
Phosphatidylethanolamine N-methyltransferase (Pemt, Q08388); Phosphatidylserine decarboxylase proenzyme, mitochondrial (Pisd, D3ZAW2); Choline-phosphate cytidylyltransferase A (Pcyt1a, P19836); Ethanolamine-phosphate cytidylyltransferase (Pcyt2, O88637); Choline kinase alpha (Chka, Q01134); Cholinephosphotransferase 1 (Chpt1, Q66H21)

Metabolites
Adenosine diphosphate; Adenosine triphosphate; CDP-Choline; CDP-Ethanolamine; Carbon dioxide; Choline; Cytidine monophosphate; Cytidine triphosphate; DG(20:4(8Z,11Z,14Z,17Z)/22:4(7Z,10Z,13Z,16Z)/0:0); Ethanolamine; Hydrogen Ion; O-Phosphoethanolamine; PC(20:4(8Z,11Z,14Z,17Z)/22:4(7Z,10Z,13Z,16Z)); PE(20:4(8Z,11Z,14Z,17Z)/22:4(7Z,10Z,13Z,16Z)); PE-NMe(20:4(8Z,11Z,14Z,17Z)/22:4(7Z,10Z,13Z,16Z)); PE-NMe2(20:4(8Z,11Z,14Z,17Z)/22:4(7Z,10Z,13Z,16Z)); PS(20:4(8Z,11Z,14Z,17Z)/22:4(7Z,10Z,13Z,16Z)); Phosphorylcholine; Pyrophosphate; S-Adenosylhomocysteine; S-Adenosylmethionine

Reactions
1. PS(20:4(8Z,11Z,14Z,17Z)/22:4(7Z,10Z,13Z,16Z)) => PE(20:4(8Z,11Z,14Z,17Z)/22:4(7Z,10Z,13Z,16Z)) + Carbon dioxide; catalysed by Phosphatidylserine decarboxylase proenzyme, mitochondrial (Pisd)
2. Transport: PE(20:4(8Z,11Z,14Z,17Z)/22:4(7Z,10Z,13Z,16Z)) [Endoplasmic Reticulum Membrane] => PE(20:4(8Z,11Z,14Z,17Z)/22:4(7Z,10Z,13Z,16Z)) [Mitochondrial membrane]
3. Transport: PE(20:4(8Z,11Z,14Z,17Z)/22:4(7Z,10Z,13Z,16Z)) [Mitochondrial Inner Membrane] => PE(20:4(8Z,11Z,14Z,17Z)/22:4(7Z,10Z,13Z,16Z)) [Mitochondrial membrane]
4. PE(20:4(8Z,11Z,14Z,17Z)/22:4(7Z,10Z,13Z,16Z)) + S-Adenosylmethionine => S-Adenosylhomocysteine + PE-NMe(20:4(8Z,11Z,14Z,17Z)/22:4(7Z,10Z,13Z,16Z)); catalysed by Phosphatidylethanolamine N-methyltransferase (Pemt)
5. PE-NMe(20:4(8Z,11Z,14Z,17Z)/22:4(7Z,10Z,13Z,16Z)) + S-Adenosylmethionine => PE-NMe2(20:4(8Z,11Z,14Z,17Z)/22:4(7Z,10Z,13Z,16Z)) + S-Adenosylhomocysteine; catalysed by Phosphatidylethanolamine N-methyltransferase (Pemt); EC 2.1.1.71
6. PE-NMe2(20:4(8Z,11Z,14Z,17Z)/22:4(7Z,10Z,13Z,16Z)) + S-Adenosylmethionine => S-Adenosylhomocysteine + PC(20:4(8Z,11Z,14Z,17Z)/22:4(7Z,10Z,13Z,16Z)); catalysed by Phosphatidylethanolamine N-methyltransferase (Pemt); EC 2.1.1.71
7. Transport: PC(20:4(8Z,11Z,14Z,17Z)/22:4(7Z,10Z,13Z,16Z)) [Endoplasmic Reticulum Membrane] => PC(20:4(8Z,11Z,14Z,17Z)/22:4(7Z,10Z,13Z,16Z)) [Mitochondrial membrane]
8. Ethanolamine + Adenosine triphosphate => Adenosine diphosphate + Hydrogen Ion + O-Phosphoethanolamine; catalysed by Choline/ethanolamine kinase (Chka); EC 2.7.1.82
9. Cytidine triphosphate + O-Phosphoethanolamine => CDP-Ethanolamine + Pyrophosphate; catalysed by Ethanolamine-phosphate cytidylyltransferase (Pcyt2); EC 2.7.7.14
10. CDP-Ethanolamine + DG(20:4(8Z,11Z,14Z,17Z)/22:4(7Z,10Z,13Z,16Z)/0:0) => Cytidine monophosphate + PE(20:4(8Z,11Z,14Z,17Z)/22:4(7Z,10Z,13Z,16Z)); catalysed by Cholinephosphotransferase 1 (Chpt1)
11. Choline + Adenosine triphosphate => Adenosine diphosphate + Phosphorylcholine; catalysed by Choline/ethanolamine kinase (Chka)
12. Cytidine triphosphate + Phosphorylcholine => CDP-Choline + Pyrophosphate; catalysed by Choline-phosphate cytidylyltransferase (Pcyt1a); EC 2.7.7.15
13. DG(20:4(8Z,11Z,14Z,17Z)/22:4(7Z,10Z,13Z,16Z)/0:0) + CDP-Choline => Cytidine monophosphate + Hydrogen Ion + PC(20:4(8Z,11Z,14Z,17Z)/22:4(7Z,10Z,13Z,16Z)); catalysed by Cholinephosphotransferase 1 (Chpt1)

References
PMID 10493918, PMID 15489334, PMID 22673903, PMID 2166941, PMID 8381041